Cardiolipin Biosynthesis CL(10:0/11:0/i-13:0/i-24:0) (SMP0176285)

Organism: Homo sapiens
Category: Metabolic

Summary
Cardiolipin (CL) is an important component of the inner mitochondrial membrane where it constitutes about 20% of the total lipid composition. It is essential for the optimal function of numerous enzymes that are involved in mitochondrial energy metabolism (Wikipedia). Cardiolipin biosynthesis occurs mainly in the mitochondria, but there also exists an alternative synthesis route for CDP-diacylglycerol that takes place in the endoplasmic reticulum. This second route may supplement this pathway. All membrane-localized enzymes are coloured dark green in the image. First, dihydroxyacetone phosphate (or glycerone phosphate) from glycolysis is used by the cytosolic enzyme glycerol-3-phosphate dehydrogenase [NAD(+)] to synthesize sn-glycerol 3-phosphate. Second, the mitochondrial outer membrane enzyme glycerol-3-phosphate acyltransferase esterifies an acyl-group to the sn-1 position of sn-glycerol 3-phosphate to form 1-acyl-sn-glycerol 3-phosphate (lysophosphatidic acid or LPA). Third, the enzyme 1-acyl-sn-glycerol-3-phosphate acyltransferase converts LPA into phosphatidic acid (PA or 1,2-diacyl-sn-glycerol 3-phosphate) by esterifying an acyl-group to the sn-2 position of the glycerol backbone. PA is then transferred to the inner mitochondrial membrane to continue cardiolipin synthesis. Fourth, magnesium-dependent phosphatidate cytidylyltransferase catalyzes the conversion of PA into CDP-diacylglycerol. Fifth, CDP-diacylglycerol--glycerol-3-phosphate 3-phosphatidyltransferase synthesizes phosphatidylglycerophosphate (PGP). Sixth, phosphatidylglycerophosphatase and protein-tyrosine phosphatase dephosphorylates PGP to form phosphatidylglycerol (PG). Last, cardiolipin synthase catalyzes the synthesis of cardiolipin by transferring a phosphatidyl group from a second CDP-diacylglycerol to PG. It requires a divalent metal cation cofactor.

Reactions among these elements
1. Dihydroxyacetone phosphate + NADH => Glycerol 3-phosphate + NAD; catalysed by Glycerol-3-phosphate dehydrogenase [NAD(+)], cytoplasmic (GPD1)
2. Decanoyl-CoA + Glycerol 3-phosphate => Coenzyme A + LysoPA(10:0/0:0); catalysed by Glycerol-3-phosphate acyltransferase (GPAM), glycerol-3-phosphate acyltransferase

Proteins
Glycerol-3-phosphate dehydrogenase [NAD(+)], cytoplasmic (GPD1, P21695); 1-Acyl-sn-glycerol-3-phosphate acyltransferase epsilon (AGPAT5, Q9NUQ2); Phosphatidate cytidylyltransferase 2 (CDS2, O95674); CDP-diacylglycerol--glycerol-3-phosphate 3-phosphatidyltransferase, mitochondrial (PGS1, Q32NB8); Phosphatidylglycerophosphatase and protein-tyrosine phosphatase 1 (PTPMT1, Q8WUK0); Cardiolipin synthase (CRLS1, Q9UJA2)

Metabolites
CDP-DG(i-13:0/i-24:0); Cytidine monophosphate; Cytidine triphosphate; Decanoyl-CoA; Dihydroxyacetone phosphate; Glycerol 3-phosphate; LysoPA(10:0/0:0); NAD; NADH; PG(16:0/16:0); Undecanoyl-CoA

References
PMID 16678169, PMID 21173190, PMID 22409430, PMID 18238778, PMID 24549054, PMID 7772607, PMID 14702039, PMID 17974005